Cardiolipin Biosynthesis CL(16:0/18:1(11Z)/22:5(4Z,7Z,10Z,13Z,16Z)/18:1(9Z)) (SMP0077390, PW078406)

Organism: Bos taurus
Category: Metabolic

Summary
Cardiolipin (CL) is an important component of the inner mitochondrial membrane where it constitutes about 20% of the total lipid composition. It is essential for the optimal function of numerous enzymes that are involved in mitochondrial energy metabolism. (Wikipedia) Cardiolipin biosynthesis occurs mainly in the mitochondria, but there also exists an alternative synthesis route for CDP-diacylglycerol that takes place in the endoplasmic reticulum. This second route may supplement this pathway. All membrane-localized enzymes are coloured dark green in the image. First, dihydroxyacetone phosphate (or glycerone phosphate) from glycolysis is used by the cytosolic enzyme glycerol-3-phosphate dehydrogenase [NAD(+)] to synthesize sn-glycerol 3-phosphate. Second, the mitochondrial outer membrane enzyme glycerol-3-phosphate acyltransferase esterifies an acyl-group to the sn-1 position of sn-glycerol 3-phosphate to form 1-acyl-sn-glycerol 3-phosphate (lysophosphatidic acid or LPA). Third, the enzyme 1-acyl-sn-glycerol-3-phosphate acyltransferase converts LPA into phosphatidic acid (PA or 1,2-diacyl-sn-glycerol 3-phosphate) by esterifying an acyl-group to the sn-2 position of the glycerol backbone. PA is then transferred to the inner mitochondrial membrane to continue cardiolipin synthesis. Fourth, magnesium-dependent phosphatidate cytidylyltransferase catalyzes the conversion of PA into CDP-diacylglycerol. Fifth, CDP-diacylglycerol--glycerol-3-phosphate 3-phosphatidyltransferase synthesizes phosphatidylglycerophosphate (PGP). Sixth, phosphatidylglycerophosphatase and protein-tyrosine phosphatase dephosphorylates PGP to form phosphatidylglycerol (PG). Last, cardiolipin synthase catalyzes the synthesis of cardiolipin by transferring a phosphatidyl group from a second CDP-diacylglycerol to PG. It requires a divalent metal cation cofactor.

Reactions and transport
1. NADH + Dihydroxyacetone phosphate + Hydrogen Ion => NAD + Glycerol 3-phosphate; catalysed by Glycerol-3-phosphate dehydrogenase [NAD(+)], cytoplasmic (GPD1)
2. Palmityl-CoA + Glycerol 3-phosphate => Coenzyme A + LPA(16:0/0:0); catalysed by Dihydroxyacetone phosphate acyltransferase (GNPAT)
3. LPA(16:0/0:0) + cis-Vaccenoyl-CoA => Coenzyme A + PA(16:0/18:1(11Z)); catalysed by 1-acyl-sn-glycerol-3-phosphate acyltransferase delta (AGPAT4)
4. Transport: PA(16:0/18:1(11Z)) [Mitochondrial Outer Membrane] => PA(16:0/18:1(11Z)) [Mitochondrial Inner Membrane]
5. Cytidine triphosphate + PA(16:0/18:1(11Z)) => CDP-DG(16:0/18:1(11Z)) + Pyrophosphate; catalysed by Phosphatidate cytidylyltransferase 2 (CDS2); EC 2.7.7.41
6. CDP-DG(16:0/18:1(11Z)) + Glycerol 3-phosphate => Cytidine monophosphate + PGP(16:0/18:1(11Z)); catalysed by CDP-diacylglycerol--glycerol-3-phosphate 3-phosphatidyltransferase, mitochondrial (PGS1); EC 2.7.8.5
7. Water + PGP(16:0/18:1(11Z)) => PG(16:0/18:1(11Z)) + Phosphate; catalysed by Protein tyrosine phosphatase, mitochondrial 1 (PTPMT1)
8. CDP-DG(22:5(4Z,7Z,10Z,13Z,16Z)/18:1(9Z)) + PG(16:0/18:1(11Z)) => Cytidine monophosphate + CL(16:0/18:1(11Z)/22:5(4Z,7Z,10Z,13Z,16Z)/18:1(9Z)); catalysed by CRLS1 protein (CRLS1)

Linked pathways
Glycolysis via Dihydroxyacetone phosphate

Proteins
Glycerol-3-phosphate dehydrogenase [NAD(+)], cytoplasmic (GPD1, Q5EA88); Phosphatidate cytidylyltransferase 2 (CDS2, A0JNC1); Dihydroxyacetone phosphate acyltransferase (GNPAT, A4IF87); CDP-diacylglycerol--glycerol-3-phosphate 3-phosphatidyltransferase, mitochondrial (PGS1, Q2KJ28); CRLS1 protein (CRLS1, A5PJS7); Protein tyrosine phosphatase, mitochondrial 1 (PTPMT1, Q2NKZ7); 1-acyl-sn-glycerol-3-phosphate acyltransferase delta (AGPAT4, Q5E9R2)

Metabolites
CDP-DG(16:0/18:1(11Z)); CDP-DG(22:5(4Z,7Z,10Z,13Z,16Z)/18:1(9Z)); CL(16:0/18:1(11Z)/22:5(4Z,7Z,10Z,13Z,16Z)/18:1(9Z)); Coenzyme A; Cytidine monophosphate; Cytidine triphosphate; Dihydroxyacetone phosphate; Glycerol 3-phosphate; Hydrogen Ion; LPA(16:0/0:0); NAD; NADH; PA(16:0/18:1(11Z)); PG(16:0/18:1(11Z)); PGP(16:0/18:1(11Z)); Palmityl-CoA; Phosphate; Pyrophosphate; Water; cis-Vaccenoyl-CoA